AGORA2 Escherichia coli O157 H7 str EC4042: Fatty acid oxidation
Organism: Escherichia coli O157 H7 str EC4042
10 reactions and 9 genes.

1. acetyl-CoA C-acyltransferase (butanoyl-CoA) (r) (ACACT2r), EC 2.3.1.16
   Acetyl-CoA + Butanoyl-CoA <=> 3-Oxohexanoyl-CoA + CoA  (cytosol)
   Genes: (ECH74042_RS10400 or ECH74042_RS18075) or (ECH74042_RS10400 or ECH74042_RS15415 or ECH74042_RS18075)

2. acetyl-CoA C-acyltransferase (hexanoyl-CoA) (r) (ACACT3r), EC 2.3.1.16
   Acetyl-CoA + Hexanoyl-CoA (n-C6:0CoA) <=> 3-Oxooctanoyl-CoA + CoA  (cytosol)
   Genes: ECH74042_RS10400 or ECH74042_RS18075

3. acetyl-CoA C-acyltransferase (octanoyl-CoA) (r) (ACACT4r), EC 2.3.1.16
   Acetyl-CoA + Octanoyl-CoA (n-C8:0CoA) <=> 3-Oxodecanoyl-CoA + CoA  (cytosol)
   Genes: ECH74042_RS18075 or ECH74042_RS10400

4. acetyl-CoA C-acyltransferase (decanoyl-CoA) (r) (ACACT5r), EC 2.3.1.16
   Acetyl-CoA + Decanoyl-CoA (n-C10:0CoA) <=> 3-Oxododecanoyl-CoA + CoA  (cytosol)
   Genes: ECH74042_RS10400 or ECH74042_RS18075

5. acetyl-CoA C-acyltransferase (dodecanoyl-CoA) (r) (ACACT6r), EC 2.3.1.16
   Acetyl-CoA + Dodecanoyl-CoA (n-C12:0CoA) <=> 3-Oxotetradecanoyl-CoA + CoA  (cytosol)
   Genes: ECH74042_RS10400 or ECH74042_RS18075

6. acetyl-CoA C-acyltransferase (tetradecanoyl-CoA) (r) (ACACT7r), EC 2.3.1.16
   Acetyl-CoA + Tetradecanoyl-CoA (n-C14:0CoA) <=> 3-oxopalmitoyl-CoA(4-) + CoA  (cytosol)
   Genes: ECH74042_RS18075 or ECH74042_RS10400

7. Acetyl Coenzyme A Acp Transacylase (ACOATA), EC 2.3.1.38
   acyl carrier protein + Acetyl-CoA <=> Acetyl-ACP + CoA  (cytosol)
   Genes: (ECH74042_RS04515 or ECH74042_RS03805) and unknown gene

8. Butyrobetainyl-CoA conversion to crotonobetainyl-CoA (BBTCOAOX)
   gamma-butyrobetainyl-CoA + NAD+ <=> crotonobetainyl-CoA + H+ + NADH  (cytosol)

9. crotonobetainyl-CoA: carnitine CoA transferase (CRNCBCT), EC 2.8.3.21
   L-Carnitine + crotonobetainyl-CoA <=> L-Carnitinyl-CoA + crotonobetaine  (cytosol)
   Genes: ECH74042_RS07510

10. Malonyl Coenzyme A-Acp Transacylase (MCOATA), EC 2.3.1.85
   acyl carrier protein + Malonyl-CoA <=> CoA + Malonyl-[acyl-carrier protein]  (cytosol)
   Genes: ECH74042_RS03820 or ECH74042_RS04510 or ECH74042_RS31210